Cardiolipin Biosynthesis CL(18:4(6Z,9Z,12Z,15Z)/16:1(9Z)/18:0/22:6(4Z,7Z,10Z,13Z,16Z,19Z)) (SMP0219294)

Organism: Homo sapiens
Category: Metabolite Pathway / Metabolic

Summary
Cardiolipin (CL) is an important component of the inner mitochondrial membrane where it constitutes about 20% of the total lipid composition. It is essential for the optimal function of numerous enzymes that are involved in mitochondrial energy metabolism (Wikipedia). Cardiolipin biosynthesis occurs mainly in the mitochondria, but there also exists an alternative synthesis route for CDP-diacylglycerol that takes place in the endoplasmic reticulum. This second route may supplement this pathway. All membrane-localized enzymes are coloured dark green in the image. First, dihydroxyacetone phosphate (or glycerone phosphate) from glycolysis is used by the cytosolic enzyme glycerol-3-phosphate dehydrogenase [NAD(+)] to synthesize sn-glycerol 3-phosphate. Second, the mitochondrial outer membrane enzyme glycerol-3-phosphate acyltransferase esterifies an acyl-group to the sn-1 position of sn-glycerol 3-phosphate to form 1-acyl-sn-glycerol 3-phosphate (lysophosphatidic acid or LPA). Third, the enzyme 1-acyl-sn-glycerol-3-phosphate acyltransferase converts LPA into phosphatidic acid (PA or 1,2-diacyl-sn-glycerol 3-phosphate) by esterifying an acyl-group to the sn-2 position of the glycerol backbone. PA is then transferred to the inner mitochondrial membrane to continue cardiolipin synthesis. Fourth, magnesium-dependent phosphatidate cytidylyltransferase catalyzes the conversion of PA into CDP-diacylglycerol. Fifth, CDP-diacylglycerol--glycerol-3-phosphate 3-phosphatidyltransferase synthesizes phosphatidylglycerophosphate (PGP). Sixth, phosphatidylglycerophosphatase and protein-tyrosine phosphatase dephosphorylates PGP to form phosphatidylglycerol (PG). Last, cardiolipin synthase catalyzes the synthesis of cardiolipin by transferring a phosphatidyl group from a second CDP-diacylglycerol to PG. It requires a divalent metal cation cofactor.

Proteins
Glycerol-3-phosphate dehydrogenase [NAD(+)], cytoplasmic (GPD1, P21695); 1-Acyl-sn-glycerol-3-phosphate acyltransferase epsilon (AGPAT5, Q9NUQ2); Phosphatidate cytidylyltransferase 2 (CDS2, O95674); CDP-diacylglycerol--glycerol-3-phosphate 3-phosphatidyltransferase, mitochondrial (PGS1, Q32NB8); Phosphatidylglycerophosphatase and protein-tyrosine phosphatase 1 (PTPMT1, Q8WUK0); Cardiolipin synthase (CRLS1, Q9UJA2); Glycerol-3-phosphate acyltransferase

Genes in the diagram
GPAM

Metabolites
CDP-DG(18:0/22:6(4Z,7Z,10Z,13Z,16Z,19Z)); Coenzyme A; Cytidine monophosphate; Cytidine triphosphate; Dihydroxyacetone phosphate; Glycerol 3-phosphate; Hydrogen Ion; LysoPA(18:4(6Z,9Z,12Z,15Z)/0:0); NAD; NADH; PA(18:4(6Z,9Z,12Z,15Z)/16:1(9Z)); Palmitoleyl-CoA; PG(16:0/16:0); Phosphate; Pyrophosphate; Stearidonoyl-CoA; Water

Reactions among these elements
1. Dihydroxyacetone phosphate + NADH => Glycerol 3-phosphate + NAD; enzyme: Glycerol-3-phosphate dehydrogenase [NAD(+)], cytoplasmic (GPD1)
2. Stearidonoyl-CoA + Glycerol 3-phosphate => Coenzyme A + LysoPA(18:4(6Z,9Z,12Z,15Z)/0:0); enzyme: Glycerol-3-phosphate acyltransferase (GPAM)

References
PMID 16678169, PMID 21173190, PMID 22409430, PMID 18238778, PMID 24549054, PMID 7772607, PMID 14702039, PMID 17974005